AGORA2 Streptococcus agalactiae SA20 06: Glutathione metabolism
Organism: Streptococcus agalactiae SA20 06
4 reactions and 4 genes.

1. Alanyl Aminopeptidase (Cys-Gly), EC 3.4.11.1, 3.4.11.2, 3.4.11.23, 3.4.13.-, 3.4.13.18
   L-cysteinylglycine + H2O -> L-cysteine + Glycine  (cytosol)
   Genes: Streptococcus_agalactiae_SA20_06.fna.RAST.CDS.787 or Streptococcus_agalactiae_SA20_06.fna.RAST.CDS.1543
   Rhea 28786; KEGG R00899; MetaNetX MNXR95828

2. Gamma-Glutamylcysteine Synthetase, EC 6.3.2.2
   ATP + L-cysteine + L-glutamate -> ADP + gamma-L-Glutamyl-L-cysteine + H+ + phosphate  (cytosol)
   Genes: Streptococcus_agalactiae_SA20_06.fna.RAST.CDS.1665
   Rhea 13288; KEGG R00894; MetaNetX MNXR100074

3. Glutathione Synthetase, EC 6.3.2.3
   ATP + gamma-L-Glutamyl-L-cysteine + Glycine -> ADP + Reduced glutathione + H+ + phosphate  (cytosol)
   Genes: Streptococcus_agalactiae_SA20_06.fna.RAST.CDS.1665
   Rhea 13560; KEGG R00497; MetaNetX MNXR100450

4. glutathione disulfide reductase, EC 1.8.1.7
   2 Reduced glutathione + NADP+ <-> Oxidized glutathione + H+ + NADPH  (cytosol)
   Genes: Streptococcus_agalactiae_SA20_06.fna.RAST.CDS.1220
   MetaNetX MNXR2826